Exchange and demand reactions in Dialister sp. CAG:357
Subsystem of 1262869.0 (lanl/friendlyNets), a genome-scale metabolic model of Dialister sp. CAG:357. It holds 78 reactions.

Boundary reactions, extracellular space, both ways: H+; Fumarate; Succinate; L-methionine R-oxide; Pb; PPi; Putrescine; Salicin; L-Proline; Na+; Cd2+; Cbl; GLUM; D-Fructose; L-Glutamate; Cu2+; L-Leucine; D-Mannitol; chromate; Cys-Gly; NH3; Malonate; Maltose; K+; Phosphate; L-Methionine; Zn2+; Sucrose; Dulcose; Spermidine; D-Methionine; L-Aspartate; N-Acetyl-D-glucosamine; L-Alanine; Ursin; Sorbitol; Vitamin B12r; D-Alanine; D-Mannose; Fe2+; Ornithine; L-Methionine S-oxide; Hg2+; D-Glucose; TRHL; D-Ribose; L-Isoleucine; BIOT; Vitamin B12; Choline; Uracil; L-Glutamine; L-Valine; L-Malate; L-Lysine; Calomide; Ala-Ala; Cl-; Oxalate; Formate; H2O; Mg; fe3; O2; CO2.

Boundary reactions, cytosol, leaves the system: S-Adenosyl-4-methylthio-2-oxobutanoate; Biomass; glycogen(n-1).

Boundary reactions, extracellular space, enters the system: Mn2+; Folate; Nicotinamide ribonucleotide; Thiamine phosphate; Co2+; Ca2+; Heme; Dephospho-CoA; Glycogen; 1,2-Diacyl-sn-glycerol dioctadecanoyl.